Tryptophan metabolism in Lacticaseibacillus casei
Subsystem of Lactobacillus casei strain AMBR2 (Tjmoutinho/Lactobacillus), a genome-scale metabolic model of Lacticaseibacillus casei. It holds 4 reactions and 3 genes.
The model file names no subsystems; reactions are grouped by the subsystem or pathway that their identifiers have in BiGG, VMH, KEGG or MetaCyc, so a group may be only a fragment of its pathway.

1. rxn03366 (rxn03366_c), EC 1.2.1.-
   H2O + NADP + 5-(2'-Formylethyl)-4,6-dihydroxypicolinate <-> NADPH + 2 H+ + 5-(2'-Carboxyethyl)-4,6-dihydroxypicolinate  (cytosol)
   Genes: 1582__SBML_DOTeSBML_DOT__peg_._1415

2. rxn03365 (rxn03365_c), EC 1.2.1.-
   H2O + NAD + 5-(2'-Formylethyl)-4,6-dihydroxypicolinate <-> NADH + 2 H+ + 5-(2'-Carboxyethyl)-4,6-dihydroxypicolinate  (cytosol)
   Genes: 1582__SBML_DOTeSBML_DOT__peg_._1415

3. 2-oxoadipate dehydrogenase complex (rxn01418_c), EC 1.2.4.2, 1.8.1.4, 2.3.1.61
   NAD + CoA + H+ + 2-Oxoadipate <-> NADH + CO2 + Glutaryl-CoA  (cytosol)
   Genes: 1582__SBML_DOTeSBML_DOT__peg_._2438

4. Indole-3-acetamide amidohydrolase (rxn02222_c), EC 3.5.1.4
   H2O + Indole-3-acetamide -> NH3 + Indoleacetate  (cytosol)
   Genes: 1582__SBML_DOTeSBML_DOT__peg_._1631